73030.0 (lanl/friendlyNets): Streptomycin biosynthesis
Organism: Dechloromonas agitata
5 reactions and 6 genes.
The model file names no subsystems; reactions are grouped by the subsystem or pathway that their identifiers have in BiGG, VMH, KEGG or MetaCyc, so a group may be only a fragment of its pathway.

1. dTTP:alpha-D-glucose-1-phosphate thymidylyltransferase, EC 2.7.7.24
   Glucose-1-phosphate + TTP -> PPi + dTDPglucose  (cytosol)
   Genes: MBF1165904.1 or MBF1165474.1

2. dTDPglucose 4,6-hydro-lyase, EC 4.2.1.46
   dTDPglucose -> H2O + dTDP-4-oxo-6-deoxy-D-glucose  (cytosol)
   Genes: MBF1165475.1

3. dTDP-4-dehydro-6-deoxy-D-glucose 3,5-epimerase, EC 5.1.3.13
   dTDP-4-oxo-6-deoxy-D-glucose <-> dTDP-4-oxo-L-rhamnose  (cytosol)
   Genes: MBF1165473.1

4. dTDP-6-deoxy-L-mannose:NADP+ 4-oxidoreductase, EC 1.1.1.133
   dTDP-rhamnose + NADP <-> NADPH + H+ + dTDP-4-oxo-L-rhamnose  (cytosol)
   Genes: MBF1164232.1

5. ATP:D-glucose 6-phosphotransferase, EC 2.7.1.1, 2.7.1.2
   ATP + D-Glucose -> ADP + H+ + D-glucose-6-phosphate  (cytosol)
   Genes: MBF1166315.1